Fatty acid activation (cytosolic) in Homo sapiens
Subsystem of blankName (saracardoso/Metabolic_Models), a genome-scale metabolic model of Homo sapiens. It holds 67 reactions and 17 genes.

1. MAR00156, EC 6.2.1.2
   AMP + butyryl-CoA + PPi <=> ATP + butyrate + CoA  (cytosol)
   Genes: ACSM3 or ACSM2B or ACSM1 or ACSM5 or ACSM2A or ACSM4
   KEGG R01176; MetaNetX MNXR106508

2. MAR00165, EC 6.2.1.2
   AMP + pentanoyl-CoA + PPi <=> ATP + CoA + valeric acid  (cytosol)
   Genes: ACSM3 or ACSM2B or ACSM1 or ACSM5 or ACSM2A or ACSM4

3. MAR00168, EC 6.2.1.2
   AMP + hexanoyl-CoA + PPi <=> ATP + CoA + hexanoic acid  (cytosol)
   Genes: ACSM3 or ACSM2B or ACSM1 or ACSM5 or ACSM2A or ACSM4

4. MAR00171, EC 6.2.1.2
   AMP + heptanoyl-CoA + PPi => ATP + CoA + heptylic acid  (cytosol)
   Genes: ACSM3 or ACSM2B or ACSM1 or ACSM5 or ACSM2A or ACSM4 Closed in the default model.

5. MAR00174, EC 6.2.1.2
   AMP + octanoyl-CoA + PPi <=> ATP + CoA + octanoic acid  (cytosol)
   Genes: ACSM3 or ACSM2B or ACSM1 or ACSM5 or ACSM2A or ACSM4

6. MAR00177, EC 6.2.1.2
   AMP + nonanoyl-CoA + PPi => ATP + CoA + nonanoic acid  (cytosol)
   Genes: ACSM3 or ACSM2B or ACSM1 or ACSM5 or ACSM2A or ACSM4 Closed in the default model.

7. MAR00180, EC 6.2.1.2
   AMP + decanoyl-CoA + PPi <=> ATP + CoA + decanoic acid  (cytosol)
   Genes: ACSM3 or ACSM2B or ACSM1 or ACSM5 or ACSM2A or ACSM4

8. MAR00184, EC 6.2.1.2
   AMP + PPi + undecanoyl-CoA => ATP + CoA + undecylic acid  (cytosol)
   Genes: ACSM3 or ACSM2B or ACSM1 or ACSM5 or ACSM2A or ACSM4 Closed in the default model.

9. MAR00188, EC 6.2.1.3
   AMP + lauroyl-CoA + PPi <=> ATP + CoA + lauric acid  (cytosol)
   Genes: ACSL4 or ACSBG1 or ACSL3 or ACSBG2 or SLC27A2 or ACSL1 or ACSL6 or ACSL5 or MEIKIN

10. MAR00192, EC 6.2.1.3
   AMP + PPi + tridecanoyl-CoA <=> ATP + CoA + tridecylic acid  (cytosol)
   Genes: ACSL4 or ACSBG1 or ACSL3 or ACSBG2 or SLC27A2 or ACSL1 or ACSL6 or ACSL5 or MEIKIN

11. MAR00196, EC 6.2.1.3
   AMP + myristoyl-CoA + PPi => ATP + CoA + myristic acid  (cytosol)
   Genes: ACSL4 or ACSBG1 or ACSL3 or ACSBG2 or SLC27A2 or ACSL1 or ACSL6 or ACSL5 or MEIKIN
   MetaNetX MNXR99145 Closed in the default model.

12. MAR00200, EC 6.2.1.3
   (9E)-tetradecenoic acid + ATP + CoA => (9E)-tetradecenoyl-CoA + AMP + PPi  (cytosol)
   Genes: ACSL4 or ACSBG1 or ACSL3 or ACSBG2 or SLC27A2 or ACSL1 or ACSL6 or ACSL5 or MEIKIN Closed in the default model.

13. MAR00204, EC 6.2.1.3
   (7Z)-tetradecenoic acid + ATP + CoA => (7Z)-tetradecenoyl-CoA + AMP + PPi  (cytosol)
   Genes: ACSL4 or ACSBG1 or ACSL3 or ACSBG2 or SLC27A2 or ACSL1 or ACSL6 or ACSL5 or MEIKIN Closed in the default model.

14. MAR00209, EC 6.2.1.3
   5-tetradecenoyl-CoA + AMP + PPi <=> ATP + CoA + physeteric acid  (cytosol)
   Genes: ACSL4 or ACSBG1 or ACSL3 or ACSBG2 or SLC27A2 or ACSL1 or ACSL6 or ACSL5 or MEIKIN

15. MAR00213, EC 6.2.1.3
   AMP + pentadecanoyl-CoA + PPi <=> ATP + CoA + pentadecylic acid  (cytosol)
   Genes: ACSL4 or ACSBG1 or ACSL3 or ACSBG2 or SLC27A2 or ACSL1 or ACSL6 or ACSL5 or MEIKIN
   MetaNetX MNXR99150

16. MAR00217, EC 6.2.1.3
   AMP + palmitoyl-CoA + PPi <=> ATP + CoA + palmitate  (cytosol)
   Genes: ACSL4 or ACSBG1 or ACSL3 or ACSBG2 or SLC27A2 or ACSL1 or ACSL6 or ACSL5 or MEIKIN
   Evidence: PMID 8584017, 10548543, 17379924, 17681178, 10548543
   KEGG R01280; MetaNetX MNXR99153

17. MAR00226, EC 6.2.1.3
   AMP + palmitoleoyl-CoA + PPi <=> ATP + CoA + palmitolate  (cytosol)
   Genes: ACSL4 or ACSBG1 or ACSL3 or ACSBG2 or SLC27A2 or ACSL1 or ACSL6 or ACSL5 or MEIKIN
   Evidence: PMID 8584017, 9784915, 10479480

18. MAR00233, EC 6.2.1.3
   7-hexadecenoyl-CoA + AMP + PPi => 7-palmitoleic acid + ATP + CoA  (cytosol)
   Genes: ACSL4 or ACSBG1 or ACSL3 or ACSBG2 or SLC27A2 or ACSL1 or ACSL6 or ACSL5 or MEIKIN Closed in the default model.

19. MAR00237, EC 6.2.1.3
   AMP + heptadecanoyl-CoA + PPi <=> ATP + CoA + margaric acid  (cytosol)
   Genes: ACSL4 or ACSBG1 or ACSL3 or ACSBG2 or SLC27A2 or ACSL1 or ACSL6 or ACSL5 or MEIKIN

20. MAR00241, EC 6.2.1.3
   (10Z)-heptadecenoic acid + ATP + CoA <=> (10Z)-heptadecenoyl-CoA + AMP + PPi  (cytosol)
   Genes: ACSL4 or ACSBG1 or ACSL3 or ACSBG2 or SLC27A2 or ACSL1 or ACSL6 or ACSL5 or MEIKIN

21. MAR00245, EC 6.2.1.3
   9-heptadecenoyl-CoA + AMP + PPi => 9-heptadecylenic acid + ATP + CoA  (cytosol)
   Genes: ACSL4 or ACSBG1 or ACSL3 or ACSBG2 or SLC27A2 or ACSL1 or ACSL6 or ACSL5 or MEIKIN Closed in the default model.

22. MAR00249, EC 6.2.1.3
   AMP + PPi + stearoyl-CoA <=> ATP + CoA + stearate  (cytosol)
   Genes: ACSL4 or ACSBG1 or ACOT2 or ACSL3 or ACSBG2 or SLC27A2 or ACSL1 or ACSL6 or ACOT4 or ACSL5 or MEIKIN
   Evidence: PMID 8584017

23. MAR00255, EC 6.2.1.3
   (13Z)-octadecenoic acid + ATP + CoA => (13Z)-octadecenoyl-CoA + AMP + PPi  (cytosol)
   Genes: ACSL4 or ACSBG1 or ACSL3 or ACSBG2 or SLC27A2 or ACSL1 or ACSL6 or ACSL5 or MEIKIN Closed in the default model.

24. MAR00271, EC 6.2.1.3
   (13Z)-octadecenoyl-CoA + AMP + PPi => (7Z)-octadecenoic acid + ATP + CoA  (cytosol)
   Genes: ACSL4 or ACSBG1 or ACSL3 or ACSBG2 or SLC27A2 or ACSL1 or ACSL6 or ACSL5 or MEIKIN Closed in the default model.

25. MAR00259, EC 6.2.1.3
   AMP + cis-vaccenoyl-CoA + PPi <=> ATP + cis-vaccenic acid + CoA  (cytosol)
   Genes: ACSL4 or ACSBG1 or ACSL3 or ACSBG2 or SLC27A2 or ACSL1 or ACSL6 or ACSL5 or MEIKIN

26. MAR00263, EC 6.2.1.3
   ATP + CoA + oleate => AMP + oleoyl-CoA + PPi  (cytosol)
   Genes: ACSL4 or ACSBG1 or ACSL3 or ACSBG2 or SLC27A2 or ACSL1 or ACSL6 or ACSL5 or MEIKIN
   Evidence: PMID 8584017
   MetaNetX MNXR99168 Closed in the default model.

27. MAR00267, EC 6.2.1.3
   (9E)-octadecenoyl-CoA + AMP + PPi <=> ATP + CoA + elaidate  (cytosol)
   Genes: ACSL4 or ACSBG1 or ACSL3 or ACSBG2 or SLC27A2 or ACSL1 or ACSL6 or ACSL5 or MEIKIN

28. MAR00275, EC 6.2.1.3
   (6Z,9Z)-octadecadienoic acid + ATP + CoA => (6Z,9Z)-octadecadienoyl-CoA + AMP + PPi  (cytosol)
   Genes: ACSL4 or ACSBG1 or ACSL3 or ACSBG2 or SLC27A2 or ACSL1 or ACSL6 or ACSL5 or MEIKIN Closed in the default model.

29. MAR00279, EC 6.2.1.3
   AMP + nonadecanoyl-CoA + PPi <=> ATP + CoA + nonadecylic acid  (cytosol)
   Genes: ACSL4 or ACSBG1 or ACSL3 or ACSBG2 or SLC27A2 or ACSL1 or ACSL6 or ACSL5 or MEIKIN

30. MAR00283, EC 6.2.1.3
   AMP + eicosanoyl-CoA + PPi <=> ATP + CoA + eicosanoate  (cytosol)
   Genes: ACSL4 or ACSBG1 or ACSL3 or ACSBG2 or SLC27A2 or ACSL1 or ACSL6 or ACSL5 or MEIKIN
   Rhea 46211, 46208; MetaNetX MNXR99181

31. MAR00289, EC 6.2.1.3
   (13Z)-eicosenoic acid + ATP + CoA <=> (13Z)-eicosenoyl-CoA + AMP + PPi  (cytosol)
   Genes: ACSL4 or ACSBG1 or ACSL3 or ACSBG2 or SLC27A2 or ACSL1 or ACSL6 or ACSL5 or MEIKIN

32. MAR00293, EC 6.2.1.3
   (11Z)-eicosenoyl-CoA + AMP + PPi <=> ATP + cis-gondoic acid + CoA  (cytosol)
   Genes: ACSL4 or ACSBG1 or ACSL3 or ACSBG2 or SLC27A2 or ACSL1 or ACSL6 or ACSL5 or MEIKIN

33. MAR00297, EC 6.2.1.3
   9-eicosenoic acid + ATP + CoA <=> 9-eicosenoyl-CoA + AMP + PPi  (cytosol)
   Genes: ACSL4 or ACSBG1 or ACSL3 or ACSBG2 or SLC27A2 or ACSL1 or ACSL6 or ACSL5 or MEIKIN

34. MAR00301, EC 6.2.1.3
   (8Z,11Z)-eicosadienoyl-CoA + AMP + PPi => 8,11-eicosadienoic acid + ATP + CoA  (cytosol)
   Genes: ACSL4 or ACSBG1 or ACSL3 or ACSBG2 or SLC27A2 or ACSL1 or ACSL6 or ACSL5 or MEIKIN Closed in the default model.

35. MAR00305, EC 6.2.1.3
   (5Z,8Z,11Z)-eicosatrienoyl-CoA + AMP + PPi <=> ATP + CoA + mead acid  (cytosol)
   Genes: ACSL4 or ACSBG1 or ACSL3 or ACSBG2 or SLC27A2 or ACSL1 or ACSL6 or ACSL5 or MEIKIN

36. MAR00309, EC 6.2.1.3
   AMP + heneicosanoyl-CoA + PPi <=> ATP + CoA + henicosanoic acid  (cytosol)
   Genes: ACSL4 or ACSBG1 or ACSL3 or ACSBG2 or SLC27A2 or ACSL1 or ACSL6 or ACSL5 or MEIKIN

37. MAR00313, EC 6.2.1.3
   AMP + docosanoyl-CoA + PPi <=> ATP + behenic acid + CoA  (cytosol)
   Genes: ACSL4 or ACSBG1 or ACSL3 or ACSBG2 or SLC27A2 or ACSL1 or ACSL6 or ACSL5 or MEIKIN

38. MAR00319, EC 6.2.1.3
   (13Z)-docosenoyl-CoA + AMP + PPi <=> ATP + cis-erucic acid + CoA  (cytosol)
   Genes: ACSL4 or ACSBG1 or ACSL3 or ACSBG2 or SLC27A2 or ACSL1 or ACSL6 or ACSL5 or MEIKIN

39. MAR00323, EC 6.2.1.3
   (11Z)-docosenoyl-CoA + AMP + PPi <=> ATP + cis-cetoleic acid + CoA  (cytosol)
   Genes: ACSL4 or ACSBG1 or ACSL3 or ACSBG2 or SLC27A2 or ACSL1 or ACSL6 or ACSL5 or MEIKIN

40. MAR00327, EC 6.2.1.3
   AMP + PPi + tricosanoyl-CoA <=> ATP + CoA + tricosanoic acid  (cytosol)
   Genes: ACSL4 or ACSBG1 or ACSL3 or ACSBG2 or SLC27A2 or ACSL1 or ACSL6 or ACSL5 or MEIKIN

41. MAR00331, EC 6.2.1.3
   AMP + PPi + tetracosanoyl-CoA => ATP + CoA + lignocerate  (cytosol)
   Genes: ACSL4 or ACSBG1 or ACSL3 or ACSBG2 or SLC27A2 or ACSL1 or ACSL6 or ACSL5 or MEIKIN Closed in the default model.

42. MAR00337, EC 6.2.1.3
   (15Z)-tetracosenoyl-CoA + AMP + PPi <=> ATP + CoA + nervonic acid  (cytosol)
   Genes: ACSL4 or ACSBG1 or ACSL3 or ACSBG2 or SLC27A2 or ACSL1 or ACSL6 or ACSL5 or MEIKIN

43. MAR00341, EC 6.2.1.3
   AMP + hexacosanoyl-CoA + PPi <=> ATP + cerotic acid + CoA  (cytosol)
   Genes: ACSL4 or ACSBG1 or ACSL3 or ACSBG2 or SLC27A2 or ACSL1 or ACSL6 or ACSL5 or MEIKIN

44. MAR00345, EC 6.2.1.3
   AMP + hexacosenoyl-CoA + PPi <=> ATP + CoA + ximenic acid  (cytosol)
   Genes: ACSL4 or ACSBG1 or ACSL3 or ACSBG2 or SLC27A2 or ACSL1 or ACSL6 or ACSL5 or MEIKIN

45. MAR00349, EC 6.2.1.3
   AMP + linolenoyl-CoA + PPi <=> ATP + CoA + linolenate  (cytosol)
   Genes: ACSL4 or ACSBG1 or ACSL3 or ACSBG2 or SLC27A2 or ACSL1 or ACSL6 or ACSL5 or MEIKIN

46. MAR00353, EC 6.2.1.3
   (6Z,9Z,12Z,15Z)-octadecatetraenoyl-CoA + AMP + PPi <=> ATP + CoA + stearidonic acid  (cytosol)
   Genes: ACSL4 or ACSBG1 or ACSL3 or ACSBG2 or SLC27A2 or ACSL1 or ACSL6 or ACSL5 or MEIKIN

47. MAR00357, EC 6.2.1.3
   (8Z,11Z,14Z,17Z)-eicosatetraenoyl-CoA + AMP + PPi <=> ATP + CoA + omega-3-arachidonic acid  (cytosol)
   Genes: ACSL4 or ACSBG1 or ACSL3 or ACSBG2 or SLC27A2 or ACSL1 or ACSL6 or ACSL5 or MEIKIN

48. MAR00361, EC 6.2.1.3
   (5Z,8Z,11Z,14Z,17Z)-eicosapentaenoyl-CoA + AMP + PPi <=> ATP + CoA + EPA  (cytosol)
   Genes: ACSL4 or ACSBG1 or ACSL3 or ACSBG2 or SLC27A2 or ACSL1 or ACSL6 or ACSL5 or MEIKIN
   Evidence: PMID 10479480, 9784915, 10479480, 9784915

49. MAR00365, EC 6.2.1.3
   (7Z,10Z,13Z,16Z,19Z)-docosapentaenoyl-CoA + AMP + PPi <=> ATP + CoA + DPA  (cytosol)
   Genes: ACSL4 or ACSBG1 or ACSL3 or ACSBG2 or SLC27A2 or ACSL1 or ACSL6 or ACSL5 or MEIKIN

50. MAR00369, EC 6.2.1.3
   (9Z,12Z,15Z,18Z,21Z)-TPA + ATP + CoA <=> (9Z,12Z,15Z,18Z,21Z)-tetracosapentaenoyl-CoA + AMP + PPi  (cytosol)
   Genes: ACSL4 or ACSBG1 or ACSL3 or ACSBG2 or SLC27A2 or ACSL1 or ACSL6 or ACSL5 or MEIKIN

51. MAR00373, EC 6.2.1.3
   (6Z,9Z,12Z,15Z,18Z,21Z)-THA + ATP + CoA <=> (6Z,9Z,12Z,15Z,18Z,21Z)-tetracosahexaenoyl-CoA + AMP + PPi  (cytosol)
   Genes: ACSL4 or ACSBG1 or ACSL3 or ACSBG2 or SLC27A2 or ACSL1 or ACSL6 or ACSL5 or MEIKIN
   Evidence: PMID 9784915, 9784915

52. MAR00377, EC 6.2.1.3
   (4Z,7Z,10Z,13Z,16Z,19Z)-docosahexaenoyl-CoA + AMP + PPi <=> ATP + CoA + DHA  (cytosol)
   Genes: ACSL4 or ACSBG1 or ACSL3 or ACSBG2 or SLC27A2 or ACSL1 or ACSL6 or ACSL5 or MEIKIN

53. MAR00381, EC 6.2.1.3
   (11Z,14Z,17Z)-eicosatrienoic acid + ATP + CoA <=> (11Z,14Z,17Z)-eicosatrienoyl-CoA + AMP + PPi  (cytosol)
   Genes: ACSL4 or ACSBG1 or ACSL3 or ACSBG2 or SLC27A2 or ACSL1 or ACSL6 or ACSL5 or MEIKIN

54. MAR00385, EC 6.2.1.3
   13,16,19-docosatrienoic acid + ATP + CoA <=> 13,16,19-docosatrienoyl-CoA + AMP + PPi  (cytosol)
   Genes: ACSL4 or ACSBG1 or ACSL3 or ACSBG2 or SLC27A2 or ACSL1 or ACSL6 or ACSL5 or MEIKIN

55. MAR00389, EC 6.2.1.3
   10,13,16,19-docosatetraenoic acid + ATP + CoA => 10,13,16,19-docosatetraenoyl-CoA + AMP + PPi  (cytosol)
   Genes: ACSL4 or ACSBG1 or ACSL3 or ACSBG2 or SLC27A2 or ACSL1 or ACSL6 or ACSL5 or MEIKIN Closed in the default model.

56. MAR00393, EC 6.2.1.3
   12,15,18,21-tetracosatetraenoic acid + ATP + CoA <=> 12,15,18,21-tetracosatetraenoyl-CoA + AMP + PPi  (cytosol)
   Genes: ACSL4 or ACSBG1 or ACSL3 or ACSBG2 or SLC27A2 or ACSL1 or ACSL6 or ACSL5 or MEIKIN

57. MAR00397, EC 6.2.1.3
   AMP + linoleoyl-CoA + PPi => ATP + CoA + linoleate  (cytosol)
   Genes: ACSL4 or ACSBG1 or ACSL3 or ACSBG2 or SLC27A2 or ACSL1 or ACSL6 or ACSL5 or MEIKIN
   Evidence: PMID 8584017
   MetaNetX MNXR99175 Closed in the default model.

58. MAR00401, EC 6.2.1.3
   AMP + gamma-linolenoyl-CoA + PPi <=> ATP + CoA + gamma-linolenate  (cytosol)
   Genes: ACSL4 or ACSBG1 or ACSL3 or ACSBG2 or SLC27A2 or ACSL1 or ACSL6 or ACSL5 or MEIKIN
   Evidence: PMID 8584017

59. MAR00405, EC 6.2.1.3
   AMP + dihomo-gamma-linolenoyl-CoA + PPi <=> ATP + CoA + dihomo-gamma-linolenate  (cytosol)
   Genes: ACSL4 or ACSBG1 or ACSL3 or ACSBG2 or SLC27A2 or ACSL1 or ACSL6 or ACSL5 or MEIKIN

60. MAR00409, EC 6.2.1.3
   AMP + arachidonyl-CoA + PPi => arachidonate + ATP + CoA  (cytosol)
   Genes: ACSL4 or ACSBG1 or ACSL3 or ACSBG2 or SLC27A2 or ACSL1 or ACSL6 or ACSL5 or MEIKIN
   Evidence: PMID 8584017, 12525535, 11889465
   KEGG R01598; MetaNetX MNXR99183 Closed in the default model.

61. MAR00413, EC 6.2.1.3
   (7Z,10Z,13Z,16Z)-docosatetraenoyl-CoA + AMP + PPi <=> adrenic acid + ATP + CoA  (cytosol)
   Genes: ACSL4 or ACSBG1 or ACSL3 or ACSBG2 or SLC27A2 or ACSL1 or ACSL6 or ACSL5 or MEIKIN

62. MAR00417, EC 6.2.1.3
   (9Z,12Z,15Z,18Z)-TTA + ATP + CoA <=> (9Z,12Z,15Z,18Z)-tetracosatetraenoyl-CoA + AMP + PPi  (cytosol)
   Genes: ACSL4 or ACSBG1 or ACSL3 or ACSBG2 or SLC27A2 or ACSL1 or ACSL6 or ACSL5 or MEIKIN

63. MAR00421, EC 6.2.1.3
   (6Z,9Z,12Z,15Z,18Z)-TPA + ATP + CoA <=> (6Z,9Z,12Z,15Z,18Z)-tetracosapentaenoyl-CoA + AMP + PPi  (cytosol)
   Genes: ACSL4 or ACSBG1 or ACSL3 or ACSBG2 or SLC27A2 or ACSL1 or ACSL6 or ACSL5 or MEIKIN
   Evidence: PMID 10479480, 9784915, 10479480, 9784915

64. MAR00425, EC 6.2.1.3
   (4Z,7Z,10Z,13Z,16Z)-DPA + ATP + CoA => (4Z,7Z,10Z,13Z,16Z)-docosapentaenoyl-CoA + AMP + PPi  (cytosol)
   Genes: ACSL4 or ACSBG1 or ACSL3 or ACSBG2 or SLC27A2 or ACSL1 or ACSL6 or ACSL5 or MEIKIN Closed in the default model.

65. MAR00429, EC 6.2.1.3
   (11Z,14Z)-eicosadienoic acid + ATP + CoA <=> (11Z,14Z)-eicosadienoyl-CoA + AMP + PPi  (cytosol)
   Genes: ACSL4 or ACSBG1 or ACSL3 or ACSBG2 or SLC27A2 or ACSL1 or ACSL6 or ACSL5 or MEIKIN

66. MAR00433, EC 6.2.1.3
   (13Z,16Z)-docosadienoic acid + ATP + CoA <=> (13Z,16Z)-docosadienoyl-CoA + AMP + PPi  (cytosol)
   Genes: ACSL4 or ACSBG1 or ACSL3 or ACSBG2 or SLC27A2 or ACSL1 or ACSL6 or ACSL5 or MEIKIN

67. MAR00437, EC 6.2.1.3
   10,13,16-docosatrienoyl-CoA + AMP + PPi <=> 10,13,16-docosatriynoic acid + ATP + CoA  (cytosol)
   Genes: ACSL4 or ACSBG1 or ACSL3 or ACSBG2 or SLC27A2 or ACSL1 or ACSL6 or ACSL5 or MEIKIN

Genes: ACSM3, ACSM2B, ACSM1, ACSM5, ACSM2A, ACSM4, ACSL4, ACSBG1, ACSL3, ACSBG2, SLC27A2, ACSL1, ACSL6, ACSL5, MEIKIN, ACOT2, ACOT4